One subsystem of EMBL GEMs Clostridium botulinum B str Eklund 17B NRP, a genome-scale metabolic model of Clostridium botulinum B str Eklund 17B NRP: 4 reactions and 4 genes.
The model file names no subsystems; reactions are grouped by the subsystem or pathway that their identifiers have in BiGG, VMH, KEGG or MetaCyc, so a group may be only a fragment of its pathway.

1. Methylglyoxal synthase, EC 4.2.3.3
   Dihydroxyacetone phosphate → Methylglyoxal + Phosphate  (cytosol)
   Genes: WP_012424332.1 or WP_012424833.1 (can also be spontaneous)

2. Aldose reductase (methylglyoxal), EC 1.1.1.-
   H+ + Methylglyoxal + NADPH → Acetol + NADP+  (cytosol)

3. Lactoylglutathione lyase, EC 4.4.1.5
   Reduced glutathione + Methylglyoxal → (R)-S-Lactoylglutathione  (cytosol)
   Genes: WP_012422599.1

4. Hydroxyacylglutathione hydrolase, EC 3.1.2.6
   H2O + (R)-S-Lactoylglutathione → Reduced glutathione + H+ + D-Lactate  (cytosol)
   Genes: WP_012424605.1

Genes: WP_012424605.1, WP_012422599.1, WP_012424332.1, WP_012424833.1

Subsystem: Methylglyoxal Metabolism